Pentose phosphate pathway in Coccomyxa subellipsoidea
Subsystem of Coccomyxa_subellipsoidea_C-169_SEED_model (dengxiao01/model_contorl), a genome-scale metabolic model of Coccomyxa subellipsoidea. It holds 17 reactions and 10 genes.
The model file names no subsystems; reactions are grouped by the subsystem or pathway that their identifiers have in BiGG, VMH, KEGG or MetaCyc, so a group may be only a fragment of its pathway.

reaction | equation | compartment | EC | gene rule | PMID
ATP D ribose 5 phosphate diphosphotransferase | ATP + ribose-5-phosphate → AMP + H+ + PRPP | cytosol_0 | 2.7.6.1 | 20575 | -
D ribose 5 phosphate aldose ketose isomerase | ribose-5-phosphate ⇌ D-Ribulose5-phosphate | cytosol_0 | 5.3.1.6 | 13339 or 60699 | -
D ribose 5 phosphate aldose ketose isomerase n0 | ribose-5-phosphate ⇌ D-Ribulose5-phosphate | nucleus_0 | 5.3.1.6 | 13339 or 60699 | -
6-Phospho-D-gluconate:NADP+ 2-oxidoreductase (decarboxylating) | NADP + 6-Phospho-D-gluconate → NADPH + CO2 + D-Ribulose5-phosphate | mitochondria_0 | 1.1.1.351, 1.1.1.44 | 27305 | -
Sedoheptulose 7 phosphate D glyceraldehyde 3 phosphate glycolaldehyde transferase d0 | Glyceraldehyde3-phosphate + Sedoheptulose7-phosphate ⇌ ribose-5-phosphate + D-Xylulose5-phosphate | stroma_0 | 2.2.1.1 | 54865 | -
ATP D ribose 5 phosphate diphosphotransferase d0 | ATP + ribose-5-phosphate → AMP + H+ + PRPP | stroma_0 | 2.7.6.1 | 20575 | -
D ribose 5 phosphate aldose ketose isomerase d0 | ribose-5-phosphate ⇌ D-Ribulose5-phosphate | stroma_0 | 5.3.1.6 | 13339 or 60699 | -
D-Ribulose-5-phosphate 3-epimerase | D-Ribulose5-phosphate ⇌ D-Xylulose5-phosphate | stroma_0 | 5.1.3.1 | 30748 | -
beta D Fructose 6 phosphate D glyceraldehyde 3 phosphate glycolaldehyde transferase d0 | Glyceraldehyde3-phosphate + 6-O-phosphonato-beta-D-fructofuranose ⇌ D-Xylulose5-phosphate + D-Erythrose4-phosphate | stroma_0 | 2.2.1.1 | 54865 | -
TRANSALDOL-RXN | Glyceraldehyde3-phosphate + Sedoheptulose7-phosphate ⇌ D-Erythrose4-phosphate + 6-O-phosphonato-beta-D-fructofuranose | stroma_0 | 2.2.1.2 | 64567 | -
ATP:D-Gluconate 6-phosphotransferase | ATP + GLCN → ADP + H+ + 6-Phospho-D-gluconate | cytosol_0 | 2.7.1.12 | unknown gene | -
6-Phospho-D-gluconate:NADP+ 2-oxidoreductase (decarboxylating) | NADP + 6-Phospho-D-gluconate → NADPH + CO2 + D-Ribulose5-phosphate | cytosol_0 | 1.1.1.351, 1.1.1.44 | 27305 | -
6-Phospho-D-glucono-1,5-lactone lactonohydrolase | H2O + 6-phospho-D-glucono-1-5-lactone ⇌ H+ + 6-Phospho-D-gluconate | cytosol_0 | 3.1.1.31 | 48100 | -
beta-D-Glucose-6-phosphate:NADP+ 1-oxoreductase | NADP + beta-D-Glucose 6-phosphate ⇌ NADPH + H+ + 6-phospho-D-glucono-1-5-lactone | cytosol_0 | 1.1.1.49 | 39093 or 66151 | -
beta-D-Glucose-6-phosphate:NADP+ 1-oxoreductase | NADP + beta-D-Glucose 6-phosphate ⇌ NADPH + H+ + 6-phospho-D-glucono-1-5-lactone | stroma_0 | 1.1.1.49 | 39093 or 66151 | -
6-Phospho-D-glucono-1,5-lactone lactonohydrolase | H2O + 6-phospho-D-glucono-1-5-lactone ⇌ H+ + 6-Phospho-D-gluconate | stroma_0 | 3.1.1.31 | 48100 | -
6-Phospho-D-gluconate:NADP+ 2-oxidoreductase (decarboxylating) | NADP + 6-Phospho-D-gluconate → NADPH + CO2 + D-Ribulose5-phosphate | stroma_0 | 1.1.1.351, 1.1.1.44 | 27305 | -